Peptide metabolism in an organism or community that the file does not name
Subsystem of MegaModel for ASV00030;seqs=1023078;samples=1476 from 1 members (ModelSEED/MicrobiomeNotebooks), a genome-scale metabolic model of an organism or community that the file does not name. It holds 15 reactions and 2 genes.
The model file names no subsystems; reactions are grouped by the subsystem or pathway that their identifiers have in BiGG, VMH, KEGG or MetaCyc, so a group may be only a fragment of its pathway.

1. Hydrolysis of L-alanyl-L-aspartate, EC 3.4.11.23
   L-alanyl-L-aspartate + Water <=> L-alanine + L-aspartate  (cytosol)
   Genes: g.239965.CDS.489 or g.239965.CDS.1244

2. Hydrolysis of L-alanyl-L-glutamine, EC 3.4.11.23
   L-alanyl-L-glutamine + Water <=> L-alanine + L-glutamine  (cytosol)
   Genes: g.239965.CDS.489 or g.239965.CDS.1244

3. Hydrolysis of L-alanyl-L-glutamate, EC 3.4.11.23
   L-alanyl-L-glutamate + Water <=> L-alanine + L-glutamate  (cytosol)
   Genes: g.239965.CDS.489 or g.239965.CDS.1244

4. Hydrolysis of L-alanylglycine, EC 3.4.11.23
   L-alanylglycine + Water <=> Glycine + L-alanine  (cytosol)
   Genes: g.239965.CDS.489 or g.239965.CDS.1244

5. Hydrolysis of L-alanyl-L-histidine, EC 3.4.11.23
   L-alanyl-L-histidine + Water <=> L-histidine + L-alanine  (cytosol)
   Genes: g.239965.CDS.489 or g.239965.CDS.1244

6. Hydrolysis of L-alanyl-L-leucine, EC 3.4.11.23
   L-alanyl-L-leucine + Water <=> L-leucine + L-alanine  (cytosol)
   Genes: g.239965.CDS.489 or g.239965.CDS.1244

7. Hydrolysis of L-alanyl-L-threonine, EC 3.4.11.23
   L-alanyl-L-threonine + Water <=> L-threonine + L-alanine  (cytosol)
   Genes: g.239965.CDS.489 or g.239965.CDS.1244

8. Hydrolysis of L-methionyl-L-alanine, EC 3.4.11.23
   L-methionyl-L-alanine + Water <=> L-alanine + L-methionine  (cytosol)
   Genes: g.239965.CDS.489 or g.239965.CDS.1244

9. Hydrolysis of Glycyl-L-methionine, EC 3.4.11.23
   Glycyl-L-methionine + Water <=> L-methionine + Glycine  (cytosol)
   Genes: g.239965.CDS.489 or g.239965.CDS.1244

10. Hydrolysis of Glycyl-L-asparagine, EC 3.4.11.23
   Glycyl-L-asparagine + Water <=> L-asparagine + Glycine  (cytosol)
   Genes: g.239965.CDS.489 or g.239965.CDS.1244

11. Hydrolysis of Glycyl-L-aspartate, EC 3.4.11.23
   Glycyl-L-aspartate + Water <=> L-aspartate + Glycine  (cytosol)
   Genes: g.239965.CDS.489 or g.239965.CDS.1244

12. Hydrolysis of Glycyl-L-glutamine, EC 3.4.11.23
   Glycyl-L-glutamine + Water <=> L-glutamine + Glycine  (cytosol)
   Genes: g.239965.CDS.489 or g.239965.CDS.1244

13. Hydrolysis of Glycyl-L-glutamate, EC 3.4.11.23
   Glycyl-L-glutamate + Water <=> L-glutamate + Glycine  (cytosol)
   Genes: g.239965.CDS.489 or g.239965.CDS.1244

14. Hydrolysis of Glycyl-L-tyrosine, EC 3.4.11.23
   Glycyl-L-tyrosine + Water <=> L-tyrosine + Glycine  (cytosol)
   Genes: g.239965.CDS.489 or g.239965.CDS.1244

15. Gly-Cys aminopeptidase
   Gly-Cys + Water => L-cysteine + Glycine  (cytosol)
   Genes: g.239965.CDS.489 or g.239965.CDS.1244

Genes: g.239965.CDS.489, g.239965.CDS.1244